One subsystem of ectocyc (bioasp/meneco), a genome-scale metabolic model of an organism or community that the file does not name: 7 reactions.
The model file names no subsystems; reactions are grouped by the subsystem or pathway that their identifiers have in BiGG, VMH, KEGG or MetaCyc, so a group may be only a fragment of its pathway.

reaction | equation | compartment | EC | gene rule | PMID
rxn04456 | H+: H + 5-hydroxy-2-oxo-4-ureido-2,5-dihydro-1H imidazole-5-carboxylate: C5H5N4O5 → S-allantoin: C4H6N4O3 + CO2: CO2 | CCO-CYTOSOL | - | - | -
Urate:oxygen oxidoreductase | urate: C5H4N4O3 + oxygen: O2 + H2O: H2O → 5-hydroxyisourate: C5H4N4O4 + hydrogen peroxide: H2O2 | CCO-CYTOSOL | - | - | -
Xanthosine 5'-phosphate phosphohydrolase | XMP: C10H11N4O9P + H2O: H2O ⇌ xanthosine: C10H12N4O6 + phosphate: HO4P | CCO-CYTOSOL | - | - | -
Inosine 5'-monophosphate phosphohydrolase | IMP: C10H11N4O8P + H2O: H2O ⇌ inosine: C10H12N4O5 + phosphate: HO4P | CCO-CYTOSOL | - | - | -
Guanosine 5'-monophosphate phosphohydrolase | GMP: C10H12N5O8P + H2O: H2O ⇌ guanosine: C10H13N5O5 + phosphate: HO4P | CCO-CYTOSOL | - | - | -
Guanosine ribohydrolase | guanosine: C10H13N5O5 + H2O: H2O → D-ribose: C5H10O5 + guanine: C5H5N5O | CCO-CYTOSOL | - | - | -
AMP aminohydrolase | AMP: C10H12N5O7P + H2O: H2O ⇌ IMP: C10H11N4O8P + ammonia: H3N | CCO-CYTOSOL | - | - | -

Subsystem: superpathway of purines degradation in plants